One subsystem of Lactobacillus ruminis strain DPC 6830 (Tjmoutinho/Lactobacillus), a genome-scale metabolic model of Ligilactobacillus ruminis: 4 reactions and 1 gene.
The model file names no subsystems; reactions are grouped by the subsystem or pathway that their identifiers have in BiGG, VMH, KEGG or MetaCyc, so a group may be only a fragment of its pathway.

- S-Adenosyl-L-methionine + Cycloartenol ⇌ S-Adenosyl-homocysteine + H+ + 24-Methylenecycloartanol in the cytosol. rxn07312 (EC 2.1.1.41), encoded by 1623_._11_._peg_._269.
- S-Adenosyl-L-methionine + Zymosterol ⇌ S-Adenosyl-homocysteine + H+ + Fecosterol in the cytosol. S-Adenosyl-L-methionine:zymosterol C-methyltransferase (EC 2.1.1.41), encoded by 1623_._11_._peg_._269.
- Lanosterol → Squalene 2,3-oxide in the cytosol. (S)-2,3-Epoxysqualene mutase (cyclizing, lanosterol-forming) (EC 5.4.99.7), no gene assigned.
- H2O + NADP + Squalene 2,3-oxide → NADPH + O2 + H+ + Supraene in the cytosol. squalene,NADPH:oxygen oxidoreductase (2,3-epoxidizing) (EC 1.14.13.132, 1.14.99.7), no gene assigned.

Subsystem: Steroid biosynthesis